Generated from BioCyc Pathway/Genome Database (bernardnguyen/RetSynth): lactose degradation III
Organism: an organism or community that the file does not name
9 reactions and 5 genes.

reaction | equation | compartment | EC | gene rule | PMID
BETAGALACTOSID-RXN-Alpha-lactose/WATER//GALACTOSE/ALPHA-GLUCOSE.45. | alpha-lactose + H2O -> beta-D-galactose + alpha-D-glucopyranose | CCO-CYTOSOL | 3.2.1.23, 3.2.1.108 | (b0344) or (HS03945) or (G-14465) or (G-14464) or (G-1981) | -
BETAGALACTOSID-RXN-Alpha-lactose/WATER//GALACTOSE/GLC.35. | alpha-lactose + H2O -> beta-D-galactose + beta-D-glucopyranose | CCO-CYTOSOL | 3.2.1.23, 3.2.1.108 | (b0344) or (HS03945) or (G-14465) or (G-14464) or (G-1981) | -
BETAGALACTOSID-RXN-Alpha-lactose/WATER//GALACTOSE/Glucopyranose.45. | alpha-lactose + H2O -> beta-D-galactose + D-glucopyranose | CCO-CYTOSOL | 3.2.1.23, 3.2.1.108 | (b0344) or (HS03945) or (G-14465) or (G-14464) or (G-1981) | -
BETAGALACTOSID-RXN-CPD-15971/WATER//GALACTOSE/ALPHA-GLUCOSE.41. | beta-lactose + H2O -> beta-D-galactose + alpha-D-glucopyranose | CCO-CYTOSOL | 3.2.1.23, 3.2.1.108 | (b0344) or (HS03945) or (G-14465) or (G-14464) or (G-1981) | -
BETAGALACTOSID-RXN-CPD-15971/WATER//GALACTOSE/GLC.31. | beta-lactose + H2O -> beta-D-galactose + beta-D-glucopyranose | CCO-CYTOSOL | 3.2.1.23, 3.2.1.108 | (b0344) or (HS03945) or (G-14465) or (G-14464) or (G-1981) | -
BETAGALACTOSID-RXN-CPD-15971/WATER//GALACTOSE/Glucopyranose.41. | beta-lactose + H2O -> beta-D-galactose + D-glucopyranose | CCO-CYTOSOL | 3.2.1.23, 3.2.1.108 | (b0344) or (HS03945) or (G-14465) or (G-14464) or (G-1981) | -
BETAGALACTOSID-RXN-CPD-15972/WATER//GALACTOSE/ALPHA-GLUCOSE.41. | lactose + H2O -> beta-D-galactose + alpha-D-glucopyranose | CCO-CYTOSOL | 3.2.1.23, 3.2.1.108 | (b0344) or (HS03945) or (G-14465) or (G-14464) or (G-1981) | -
BETAGALACTOSID-RXN-CPD-15972/WATER//GALACTOSE/GLC.31. | lactose + H2O -> beta-D-galactose + beta-D-glucopyranose | CCO-CYTOSOL | 3.2.1.23, 3.2.1.108 | (b0344) or (HS03945) or (G-14465) or (G-14464) or (G-1981) | -
Lactase | lactose + H2O -> beta-D-galactose + D-glucopyranose | CCO-CYTOSOL | 3.2.1.23, 3.2.1.108 | (b0344) or (HS03945) or (G-14465) or (G-14464) or (G-1981) | -

Genes: b0344, HS03945, G-14465, G-14464, G-1981